# De Novo Triacylglycerol Biosynthesis TG(22:0/22:4(7Z,10Z,13Z,16Z)/20:3(8Z,11Z,14Z)) (SMP0036306, PW037208)

Organism: Homo sapiens
Category: Metabolic

## Reactions and transport
1. NADH + Dihydroxyacetone phosphate + Hydrogen Ion => NAD + Glycerol 3-phosphate; enzyme: Glycerol-3-phosphate dehydrogenase [NAD(+)], cytoplasmic (GPD1)
2. Docosanoyl-CoA + Glycerol 3-phosphate => Coenzyme A + LPA(22:0/0:0); enzyme: Glycerol-3-phosphate acyltransferase 1, mitochondrial (GPAM)
3. LPA(22:0/0:0) + Adrenoyl-CoA => Coenzyme A + PA(22:0/22:4(7Z,10Z,13Z,16Z)); enzyme: 1-acyl-sn-glycerol-3-phosphate acyltransferase alpha (AGPAT1)
4. Water + PA(22:0/22:4(7Z,10Z,13Z,16Z)) => DG(22:0/22:4(7Z,10Z,13Z,16Z)/0:0) + Phosphate; enzyme: Phosphatidate phosphatase LPIN1 (LPIN1)
5. DG(22:0/22:4(7Z,10Z,13Z,16Z)/0:0) + Dihomo-gamma-Linolenoyl-CoA => Coenzyme A + TG(22:0/22:4(7Z,10Z,13Z,16Z)/20:3(8Z,11Z,14Z)); enzyme: Diacylglycerol O-acyltransferase 1 (DGAT1)

## Linked pathways
Glycolysis via Dihydroxyacetone phosphate

## Proteins
Glycerol-3-phosphate acyltransferase 1, mitochondrial (GPAM, Q9HCL2); Glycerol-3-phosphate dehydrogenase [NAD(+)], cytoplasmic (GPD1, P21695); 1-acyl-sn-glycerol-3-phosphate acyltransferase alpha (AGPAT1, Q99943); Diacylglycerol O-acyltransferase 1 (DGAT1, O75907); Phosphatidate phosphatase LPIN1 (LPIN1, Q14693)

## Metabolites
Adrenoyl-CoA; Coenzyme A; DG(22:0/22:4(7Z,10Z,13Z,16Z)/0:0); Dihomo-gamma-Linolenoyl-CoA; Dihydroxyacetone phosphate; Docosanoyl-CoA; Glycerol 3-phosphate; Hydrogen Ion; LPA(22:0/0:0); NAD; NADH; PA(22:0/22:4(7Z,10Z,13Z,16Z)); Phosphate; TG(22:0/22:4(7Z,10Z,13Z,16Z)/20:3(8Z,11Z,14Z)); Water

## Summary
A triglyceride (TG, triacylglycerol, TAG, or triacylglyceride) is an ester derived from glycerol and three fatty acids. Triglycerides are the main constituents of body fat in humans and other animals, as well as vegetable fat. They are also present in the blood to enable the bidirectional transference of adipose fat and blood glucose from the liver, and are a major component of human skin oils. (Wikipedia) De novo biosynthesis of triglycerides is also known as the phosphatidic acid pathway, and it is mainly associated with the liver and adipose tissue. All membrane-localized enzymes are coloured dark green in the image. First, dihydroxyacetone phosphate (or glycerone phosphate) from glycolysis is used by the cytosolic enzyme glycerol-3-phosphate dehydrogenase [NAD(+)] to synthesize sn-glycerol 3-phosphate. Second, the mitochondrial outer membrane enzyme glycerol-3-phosphate acyltransferase esterifies an acyl-group to the sn-1 position of sn-glycerol 3-phosphate to form 1-acyl-sn-glycerol 3-phosphate (lysophosphatidic acid or LPA). The next three steps are localized to the endoplasmic reticulum membrane. The enzyme 1-acyl-sn-glycerol-3-phosphate acyltransferase converts LPA into phosphatidic acid (1,2-diacyl-sn-glycerol 3-phosphate) by esterifying an acyl-group to the sn-2 position of the glycerol backbone. Next, magnesium-dependent phosphatidate phosphatase catalyzes the conversion of phosphatidic acid into diacylglycerol. Last, the enzyme diacylglycerol O-acyltransferase synthesizes triacylglycerol from diacylglycerol and a fatty acyl-CoA.

## References
PMID 18238778, PMID 21873652, PMID 16214399, PMID 8944226, PMID 24549054, PMID 7772607, PMID 14702039, PMID 17974005